Pentose phosphate pathway in an organism or community that the file does not name
Subsystem of model_w_kdg_ex (C-CoMP-STC/GEM-mit1002), a genome-scale metabolic model of an organism or community that the file does not name. It holds 17 reactions and 18 genes.
The model file names no subsystems; reactions are grouped by the subsystem or pathway that their identifiers have in BiGG, VMH, KEGG or MetaCyc, so a group may be only a fragment of its pathway.

1. ATP:D-ribose 5-phosphotransferase, EC 2.7.1.15
   ATP + D-Ribose → ADP + H+ + ribose-5-phosphate  (cytosol)
   Genes: yihV

2. D-ribose-5-phosphate aldose-ketose-isomerase, EC 5.3.1.6
   ribose-5-phosphate ⇌ D-Ribulose5-phosphate  (cytosol)
   Genes: rpiA or rpiB

3. D-Ribulose-5-phosphate 3-epimerase, EC 5.1.3.1
   D-Ribulose5-phosphate ⇌ D-Xylulose5-phosphate  (cytosol)
   Genes: rpe

4. Sedoheptulose-7-phosphate:D-glyceraldehyde-3-phosphate glycolaldehyde transferase, EC 2.2.1.1
   Glyceraldehyde3-phosphate + Sedoheptulose7-phosphate ⇌ ribose-5-phosphate + D-Xylulose5-phosphate  (cytosol)
   Genes: tkt

5. ATP:D-ribose-5-phosphate diphosphotransferase, EC 2.7.6.1
   ATP + ribose-5-phosphate ⇌ AMP + H+ + PRPP  (cytosol)
   Genes: G_WP_014949014.1 and G_WP_049588855.1

6. 6-Phospho-D-glucono-1,5-lactone lactonohydrolase, EC 3.1.1.31
   H2O + 6-phospho-D-glucono-1-5-lactone → H+ + 6-Phospho-D-gluconate  (cytosol)
   Genes: pgl or pgl

7. 6-Phospho-D-gluconate hydro-lyase(2-dehydro-3-deoxy-6-phospho-D-gluconate-forming), EC 4.2.1.12
   6-Phospho-D-gluconate → H2O + 2-Keto-3-deoxy-6-phosphogluconate  (cytosol)
   Genes: edd

8. 2-dehydro-3-deoxy-D-gluconate-6-phosphate D-glyceraldehyde-3-phosphate-lyase, EC 4.1.2.14, 4.1.2.-
   2-Keto-3-deoxy-6-phosphogluconate → Pyruvate + Glyceraldehyde3-phosphate  (cytosol)
   Genes: algpul_eda and eda

9. 2-dehydro-3-deoxy-D-gluconate D-glyceraldehyde-lyase (pyruvate-forming), EC 4.1.2.51, 4.1.2.-
   2-keto-3-deoxygluconate ⇌ Pyruvate + D-Glyceraldehyde  (cytosol)
   Genes: algpul_eda and eda

10. sedoheptulose-7-phosphate:D-glyceraldehyde-3-phosphate glyceronetransferase, EC 2.2.1.2
   Glyceraldehyde3-phosphate + Sedoheptulose7-phosphate ⇌ D-fructose-6-phosphate + D-Erythrose4-phosphate  (cytosol)
   Genes: tal

11. 6-Phospho-D-gluconate:NADP+ 2-oxidoreductase (decarboxylating), EC 1.1.1.351, 1.1.1.44
   NADP + 6-Phospho-D-gluconate → NADPH + CO2 + D-Ribulose5-phosphate  (cytosol)
   Genes: gndA

12. 6-Phospho-D-gluconate hydro-lyase(2-dehydro-3-deoxy-6-phospho-D-gluconate-forming), EC 4.2.1.12
   6-Phospho-D-gluconate → H2O + 2-Dehydro-3-deoxy-D-galactonate 6-phosphate  (cytosol)
   Genes: edd

13. Deoxyribokinase, EC 2.7.1.15
   ADP + H+ + deoxyribose-5-phosphate ⇌ ATP + Thyminose  (cytosol)
   Genes: yihV

14. ATP:D-Gluconate 6-phosphotransferase, EC 2.7.1.12
   ATP + GLCN → ADP + H+ + 6-Phospho-D-gluconate  (cytosol)
   Genes: idnK

15. D-glucose:NADP+ 1-oxidoreductase, EC 1.1.1.360, 1.1.1.119
   NADP + D-Glucose ⇌ NADPH + H+ + Gluconolactone  (cytosol)
   Genes: nahB

16. D-gluconate hydro-lyase (2-dehydro-3-deoxy-D-gluconate-forming), EC 4.2.1.39, 4.2.1.140
   GLCN → H2O + 2-keto-3-deoxygluconate  (cytosol)
   Genes: xad

17. ATP:2-dehydro-3-deoxy-D-gluconate 6-phosphotransferase, EC 2.7.1.45, 2.7.1.178
   ATP + 2-keto-3-deoxygluconate → ADP + H+ + 2-Keto-3-deoxy-6-phosphogluconate  (cytosol)
   Genes: pecpul1_kdgK and algpul_kdgk